Inositol phosphate metabolism in Bacillus sp. X1(2014)
Subsystem of KBase model GCF_000747345.1, a genome-scale metabolic model of Bacillus sp. X1(2014). It holds 6 reactions and 5 genes.
The model file names no subsystems; reactions are grouped by the subsystem or pathway that their identifiers have in BiGG, VMH, KEGG or MetaCyc, so a group may be only a fragment of its pathway.

1. 1D-myo-Inositol 1-phosphate phosphohydrolase, EC 3.1.3.25
   H2O + Inositol 1-phosphate => Phosphate + L-Inositol  (cytosol)
   Genes: HW35_RS15205

2. 2-Deoxy-5-keto-D-gluconic acid 6-phosphate Dihydroxyacetone phosphate-lyase, EC 4.1.2.29
   DKHP <=> Glycerone-phosphate + 3-Oxopropanoate  (cytosol)
   Genes: HW35_RS11930

3. 1D-myo-Inositol 4-phosphate phosphohydrolase, EC 3.1.3.25
   H2O + Inositol 4-phosphate => Phosphate + L-Inositol  (cytosol)
   Genes: HW35_RS15205

4. 2,4,6/3,5-Pentahydroxycyclohexanone hydro-lyase, EC 4.2.1.44
   2-Inosose => H2O + DKDI  (cytosol)
   Genes: HW35_RS11925

5. 3D-(3,5/4)-Trihydroxycyclohexane-1,2-dione acylhydrolase (decyclizing), EC 3.7.1.-, 3.7.1.22
   H2O + DKDI => H+ + 5-Deoxy glucuronic acid  (cytosol)
   Genes: HW35_RS11920

6. 5-Deoxy-glucuranate isomerase, EC 5.3.1.-
   5-Deoxy glucuronic acid <=> DKH  (cytosol)
   Genes: HW35_RS11935